Arginine metabolism in Saccharomyces cerevisiae
Subsystem of Lahtvee2016 - Automatically generated model for S. cerevisiae - osmo400_3 (BioModels MODEL1511100014), a genome-scale metabolic model of Saccharomyces cerevisiae. It holds 12 reactions.

reaction | equation | compartment | EC | gene rule | PMID
r0425: Carbamoyl-phosphate synthase arginine-specific large chain | 2 ATP + L-glutamine + CO2 + 2 H2O => 2 ADP + L-glutamate + carbamoyl phosphate + phosphate | cytosol | 6.3.5.5 | - | -
ARG3_OLD: Ornithine carbamoyltransferase | L-ornithine + carbamoyl phosphate => L-citrulline + phosphate | cytosol | 2.1.3.3 | - | -
r0570: Argininosuccinate synthase | ATP + L-aspartate + L-citrulline <=> AMP + N-(L-arginino)succinate + diphosphate | cytosol | 6.3.4.5 | - | -
r0571: Argininosuccinate lyase | N-(L-arginino)succinate <=> fumarate + L-arginine | cytosol | 4.3.2.1 | - | -
r0572: Arginase | L-arginine + H2O => L-ornithine + urea | cytosol | 3.5.3.1 | - | -
r0584: Ornithine aminotransferase | L-ornithine + 2-oxoglutarate => L-glutamate 5-semialdehyde + L-glutamate | cytosol | 2.6.1.13 | - | -
r0585: Ornithine decarboxylase | L-ornithine => putrescine + CO2 | cytosol | 4.1.1.17 | - | -
r0566: Amino-acid acetyltransferase | acetyl-CoA + L-glutamate => CoA + N-acetyl-L-glutamate | mitochondria | 2.3.1.1 | - | -
r0567: Acetylglutamate kinase | ATP + N-acetyl-L-glutamate => ADP + N-acetyl-L-gamma-glutamyl phosphate | mitochondria | 2.7.2.8 | - | -
r0560: N-acetyl-gamma-glutamyl-phosphate reductase | NADPH + N-acetyl-L-gamma-glutamyl phosphate => NADP(+) + N-acetyl-L-glutamate 5-semialdehyde + phosphate | mitochondria | 1.2.1.38 | - | -
r0568: Acetylornithine aminotransferase, mitochondrial | L-glutamate + N-acetyl-L-glutamate 5-semialdehyde => 2-oxoglutarate + N2-acetyl-L-ornithine | mitochondria | 2.6.1.11 | - | -
r0583: Glutamate N-acetyltransferase | L-glutamate + N2-acetyl-L-ornithine => L-ornithine + N-acetyl-L-glutamate | mitochondria | 2.3.1.35 | - | -